Pathway: Degradation of aromatic compounds - Streptococcus agalactiae NGBS061
KEGG pathway sage01220
Organism: Streptococcus agalactiae NGBS061 (Prokaryotes > Bacteria > Bacilli > Streptococcus)
Projected from a reference pathway through KEGG orthologs, so not all of it need apply to this organism.
Class: Pathway map

Microorganisms are known to be capable of degrading diverse chemical substances including man-made chemicals in the environment that are mostly aromatic compounds. This diagram illustrates combination patterns of reaction modules for biodegradation of aromatic compounds, consisting of three main types of ring dihydroxylation modules, followed by meta- or ortho-cleavage modules, together with an optional preprocessing module for converting methyl group to carboxyl group on the aromatic ring.

Reactions:
Catechol => 2-Hydroxymuconate semialdehyde. Catechol + Oxygen <=> 2-Hydroxymuconate semialdehyde (R00816, EC 1.13.11.2). Catalysed by catechol 2,3-dioxygenase: EN72_10880.
2-Hydroxymuconate <=> gamma-Oxalocrotonate (R03966, EC 5.3.2.6). Catalysed by 4-oxalocrotonate tautomerase: EN72_06010.
Acetaldehyde => Acetyl-CoA. Acetaldehyde + CoA + NAD+ <=> Acetyl-CoA + NADH + H+ (R00228, EC 1.2.1.10). Catalysed by acetaldehyde dehydrogenase / alcohol dehydrogenase: EN72_00445.
4-Methylcatechol => 2-Hydroxy-5-methyl-cis,cis-muconic semialdehyde. 4-Methylcatechol + Oxygen <=> 2-Hydroxy-5-methyl-cis,cis-muconic semialdehyde (R05295, EC 1.13.11.2). Catalysed by catechol 2,3-dioxygenase: EN72_10880.
2-Hydroxy-5-methyl-cis,cis-muconate <=> 2-Oxo-5-methyl-cis-muconate (R05389, EC 5.3.2.6). Catalysed by 4-oxalocrotonate tautomerase: EN72_06010.
2-Carboxy-2,5-dihydro-5-oxofuran-2-acetate => 2-Oxo-2,3-dihydrofuran-5-acetate. 2-Carboxy-2,5-dihydro-5-oxofuran-2-acetate <=> 2-Oxo-2,3-dihydrofuran-5-acetate + CO2 (R03470, EC 4.1.1.44). Catalysed by 4-carboxymuconolactone decarboxylase: EN72_02530.
2,3-Dihydroxytoluene => 2-Hydroxy-6-keto-2,4-heptadienoate. 2,3-Dihydroxytoluene + Oxygen <=> 2-Hydroxy-6-keto-2,4-heptadienoate (R04089, EC 1.13.11.2). Catalysed by catechol 2,3-dioxygenase: EN72_10880.
3-Vinylcatechol => 2-Hydroxy-6-oxoocta-2,4,7-trienoate. 3-Vinylcatechol + Oxygen <=> 2-Hydroxy-6-oxoocta-2,4,7-trienoate (R05404, EC 1.13.11.2). Catalysed by catechol 2,3-dioxygenase: EN72_10880.
1-Hydroxymethylnaphthalene => 1-Naphthaldehyde. 1-Hydroxymethylnaphthalene + NAD+ <=> 1-Naphthaldehyde + NADH + H+ (R06917, EC 1.1.1.1). Catalysed by acetaldehyde dehydrogenase / alcohol dehydrogenase: EN72_00445; alcohol dehydrogenase, propanol-preferring: adhP (EN72_00450).
(2-Naphthyl)methanol => 2-Naphthaldehyde. (2-Naphthyl)methanol + NAD+ <=> 2-Naphthaldehyde + NADH + H+ (R06927, EC 1.1.1.1). Catalysed by acetaldehyde dehydrogenase / alcohol dehydrogenase: EN72_00445; alcohol dehydrogenase, propanol-preferring: adhP.
